SRR9220163.asm1 (Gibbons-Lab/2021_microbiome_course_data): Membrane Lipid Metabolism
Organism: an organism or community that the file does not name
25 reactions and 10 genes.
The model file names no subsystems; reactions are grouped by the subsystem or pathway that their identifiers have in BiGG, VMH, KEGG or MetaCyc, so a group may be only a fragment of its pathway.

reaction | equation | compartment | EC | gene rule | PMID
ACACT8r: Acetyl-CoA acyltransferase (hexadecanoyl-CoA), (r) | 3-Oxooctadecanoyl-CoA + CoA <-> Acetyl-CoA + Palmitoyl-CoA (n-C16:0CoA) | cytosol | - | k141_48_48 | -
ACACT1r: Acetyl-CoA C-acetyltransferase | 2 Acetyl-CoA <-> Acetoacetyl-CoA + CoA | cytosol | 2.3.1.9 | k141_48_48 | -
HACD1: 3-hydroxyacyl-CoA dehydrogenase (acetoacetyl-CoA) | Acetoacetyl-CoA + H+ + NADH <-> (S)-3-Hydroxybutanoyl-CoA + NAD+ | cytosol | 1.1.1.35 | k141_28_40 | -
ECOAH1: 3-hydroxyacyl-CoA dehydratase (3-hydroxybutanoyl-CoA) | (S)-3-Hydroxybutanoyl-CoA <-> Crotonoyl-CoA + H2O | cytosol | 4.2.1.150, 4.2.1.17, 4.2.1.55 | k141_30_8 | -
ACACT2r: Acetyl-CoA C-acyltransferase (butanoyl-CoA) (r) | Acetyl-CoA + Butanoyl-CoA <-> 3-Oxohexanoyl-CoA + CoA | cytosol | 2.3.1.16, 2.3.1.9 | k141_48_48 | -
ACACT3r: Acetyl-CoA C-acyltransferase (hexanoyl-CoA) (r) | Acetyl-CoA + Hexanoyl-CoA (n-C6:0CoA) <-> 3-Oxooctanoyl-CoA + CoA | cytosol | 2.3.1.9 | k141_48_48 | -
ACACT4r: Acetyl-CoA C-acyltransferase (octanoyl-CoA) (r) | Acetyl-CoA + Octanoyl-CoA (n-C8:0CoA) <-> 3-Oxodecanoyl-CoA + CoA | cytosol | 2.3.1.16, 2.3.1.9 | k141_48_48 | -
ACACT5r: Acetyl-CoA C-acyltransferase (decanoyl-CoA) (r) | Acetyl-CoA + Decanoyl-CoA (n-C10:0CoA) <-> 3-Oxododecanoyl-CoA + CoA | cytosol | 2.3.1.9 | k141_48_48 | -
ACACT6r: Acetyl-CoA C-acyltransferase (dodecanoyl-CoA) (r) | Acetyl-CoA + Dodecanoyl-CoA (n-C12:0CoA) <-> 3-Oxotetradecanoyl-CoA + CoA | cytosol | 2.3.1.16, 2.3.1.9 | k141_48_48 | -
ACACT7r: Acetyl-CoA C-acyltransferase (tetradecanoyl-CoA) (r) | Acetyl-CoA + Tetradecanoyl-CoA (n-C14:0CoA) <-> 3-Oxohexadecanoyl-CoA + CoA | cytosol | 2.3.1.155, 2.3.1.16, 2.3.1.9 | k141_48_48 | -
ACCOAC: Acetyl-CoA carboxylase | Acetyl-CoA + ATP + Bicarbonate -> ADP + H+ + Malonyl CoA + Phosphate | cytosol | 6.4.1.2 | k141_16_22 or k141_16_23 or k141_16_24 or k141_51_119 or (k141_16_22 and k141_16_23) or (k141_16_22 and k141_16_24) or (k141_16_20 and k141_16_22 and k141_16_23 and k141_16_24) or (k141_16_20 and k141_16_22 and k141_16_23 and k141_16_24 and k141_51_119) | -
MCOATA: Malonyl-CoA-ACP transacylase | Acyl carrier protein + Malonyl CoA <-> CoA + Malonyl-[acyl-carrier protein] | cytosol | 2.3.1.-, 2.3.1.0, 2.3.1.39, 2.3.1.85, 2.3.1.86 | k141_16_17 or k141_28_72 or (k141_16_17 and k141_28_72) | -
VCACT: Acetyl-CoA C-acyltransferase (3-oxovaleryl-CoA) | Acetyl-CoA + Propanoyl-CoA <-> 3-Ocopentanoyl-CoA + CoA | cytosol | - | k141_48_48 | -
HVCD: 3-hydroxyacyl-CoA dehydrogenase (3-hydroxyacyl-CoA dehydrogenase (3-oxovaleryl-CoA)) | 3-Ocopentanoyl-CoA + H+ + NADH <-> 3-Hydroxypentoyl-CoA + NAD+ | cytosol | - | - | -
VECOAH: 3-hydroxyacyl-CoA dehydratase (3-hydroxypentanoyl-CoA) | 3-Hydroxypentoyl-CoA <-> H2O + Pent-2-enoyl-CoA | cytosol | - | k141_30_8 | -
CTECOAI6: 3-cis-2-trans-enoyl-CoA isomerase | Tetradecenoyl-CoA (n-C14:1CoA) <-> Trans-Tetradec-2-enoyl-CoA | cytosol | 5.3.3.8 | k141_30_8 | -
ECOAH6: 3-hydroxyacyl-CoA dehydratase (3-hydroxytetradecanoyl-CoA) | (S)-3-Hydroxytetradecanoyl-CoA <-> H2O + Trans-Tetradec-2-enoyl-CoA | cytosol | 4.2.1.17, 4.2.1.74 | k141_30_8 | -
CTECOAI7: 3-cis-2-trans-enoyl-CoA isomerase | Hexadecenoyl-CoA (n-C16:1CoA) <-> Trans-Hexadec-2-enoyl-CoA | cytosol | 5.3.3.8 | k141_30_8 | -
ECOAH7: 3-hydroxyacyl-CoA dehydratase (3-hydroxyhexadecanoyl-CoA) | (S)-3-Hydroxyhexadecanoyl-CoA <-> H2O + Trans-Hexadec-2-enoyl-CoA | cytosol | 4.2.1.17, 4.2.1.74 | k141_30_8 | -
CTECOAI8: 3-cis-2-trans-enoyl-CoA isomerase | Octadecenoyl-CoA (n-C18:1CoA) <-> Trans-Octadec-2-enoyl-CoA | cytosol | 5.3.3.8 | k141_30_8 | -
ECOAH8: 3-hydroxyacyl-CoA dehydratase (3-hydroxyoctadecanoyl-CoA) | (S)-3-Hydroxyoctadecanoyl-CoA <-> H2O + Trans-Octadec-2-enoyl-CoA | cytosol | 4.2.1.134, 4.2.1.17 | k141_30_8 | -
ECOAH2: 3-hydroxyacyl-CoA dehydratase (3-hydroxyhexanoyl-CoA) | (S)-3-Hydroxyhexanoyl-CoA <-> H2O + Trans-Hex-2-enoyl-CoA | cytosol | 4.2.1.17, 4.2.1.74 | k141_30_8 | -
ECOAH3: 3-hydroxyacyl-CoA dehydratase (3-hydroxyoctanoyl-CoA) | (S)-3-Hydroxyoctanoyl-CoA <-> H2O + Trans-Oct-2-enoyl-CoA | cytosol | 4.2.1.17, 4.2.1.74 | k141_30_8 | -
ECOAH4: 3-hydroxyacyl-CoA dehydratase (3-hydroxydecanoyl-CoA) | (S)-3-Hydroxydecanoyl-CoA <-> Trans-Dec-2-enoyl-CoA + H2O | cytosol | 4.2.1.17, 4.2.1.74 | k141_30_8 | -
ECOAH5: 3-hydroxyacyl-CoA dehydratase (3-hydroxydodecanoyl-CoA) | (S)-3-Hydroxydodecanoyl-CoA <-> Trans-Dodec-2-enoyl-CoA + H2O | cytosol | 4.2.1.17, 4.2.1.74 | k141_30_8 | -

Genes: k141_48_48, k141_16_22, k141_16_23, k141_16_24, k141_51_119, k141_16_20, k141_30_8, k141_28_40, k141_16_17, k141_28_72